One subsystem of output_orthofinder_from_CFT073 (PaulineGHG/aucomana), a genome-scale metabolic model of an organism or community that the file does not name: 3 reactions and 6 genes.

- ATP + acetate ⇌ ADP + acetyl phosphate in the cytosol. Acetate kinase, encoded by (SF3155) or (SF2372).
- phosphate + acetyl-CoA ⇌ acetyl phosphate + coenzyme A in the cytosol. Phosphate acetyltransferase, encoded by SF2373.
- 2 acetyl-CoA ⇌ coenzyme A + acetoacetyl-CoA in the cytosol. Probable acetyl-CoA acetyltransferase, encoded by (SF2854) or (SF2420) or (SF3921).

Genes: SF3155, SF2372, SF2854, SF2420, SF3921, SF2373

Subsystem: L-lysine fermentation to acetate and butanoate